# Cysteine and methionine metabolism - Francisella tularensis subsp. holarctica 425
KEGG pathway ftz00270
Organism: Francisella tularensis subsp. holarctica 425 (Prokaryotes > Bacteria > other Gammaproteobacteria > Francisella)
Projected from a reference pathway through KEGG orthologs, so not all of it need apply to this organism.
Class: Metabolism > Amino acid metabolism

Cysteine and methionine are sulfur-containing amino acids. Cysteine is synthesized from serine through different pathways in different organism groups. In bacteria and plants, cysteine is converted from serine (via acetylserine) by transfer of hydrogen sulfide. In animals, methionine-derived homocysteine is used as sulfur source and its condensation product with serine (cystathionine) is converted to cysteine. Cysteine is metabolized to pyruvate in multiple routes. Methionine is an essential amino acid, which animals cannot synthesize. In bacteria and plants, methionine is synthesized from aspartate. S-Adenosylmethionine (SAM), synthesized from methionine and ATP, is a methyl group donor in many important transfer reactions including DNA methylation for regulation of gene expression. SAM may also be used to regenerate methionine in the methionine salvage pathway.

Methionine biosynthesis, aspartate => homoserine => methionine (module M00017, partly present):
Step 1: L-Aspartate => 4-Phospho-L-aspartate. ATP + L-Aspartate <=> ADP + 4-Phospho-L-aspartate (R00480, EC 2.7.2.4). Catalysed by bifunctional aspartokinase / homoserine dehydrogenase 1: CH68_530.
Step 2: 4-Phospho-L-aspartate => L-Aspartate 4-semialdehyde. L-Aspartate 4-semialdehyde + Orthophosphate + NADP+ <=> 4-Phospho-L-aspartate + NADPH + H+ (R02291, EC 1.2.1.11). Catalysed by aspartate-semialdehyde dehydrogenase: asd (CH68_529).
Step 3: L-Aspartate 4-semialdehyde <=> L-Homoserine. L-Homoserine + NAD+ <=> L-Aspartate 4-semialdehyde + NADH + H+ (R01773, EC 1.1.1.3). Catalysed by bifunctional aspartokinase / homoserine dehydrogenase 1: CH68_530. Alternatively: L-Homoserine + NADP+ <=> L-Aspartate 4-semialdehyde + NADPH + H+ (R01775, EC 1.1.1.3). Catalysed by bifunctional aspartokinase / homoserine dehydrogenase 1: CH68_530.
Step 4: L-Homoserine <=> O-Succinyl-L-homoserine. Reaction R01777. No gene is listed for this step.
Step 5: O-Succinyl-L-homoserine => L-Cystathionine. Reaction R03260. No gene is listed for this step.
Step 6: From the product of step 3: L-Homoserine => O-Phospho-L-homoserine. ATP + L-Homoserine <=> ADP + O-Phospho-L-homoserine (R01771, EC 2.7.1.39). Catalysed by homoserine kinase: CH68_531.
Step 7: O-Phospho-L-homoserine => L-Cystathionine. Reaction R13363. No gene is listed for this step.
Step 8: L-Cystathionine => L-Homocysteine. Reaction R01286. No gene is listed for this step.
Step 9: L-Homocysteine => L-Methionine. Reaction R00946 or R04405. No gene is listed for this step.

Further reactions:
- L-Methionine => S-Adenosyl-L-methionine. Orthophosphate + Diphosphate + S-Adenosyl-L-methionine <=> ATP + L-Methionine + H2O (R00177, EC 2.5.1.6). Catalysed by S-adenosylmethionine synthetase: metK (CH68_1884).
- S-Adenosyl-L-methionine => S-Adenosylmethioninamine. S-Adenosyl-L-methionine + H+ <=> S-Adenosylmethioninamine + CO2 (R00178, EC 4.1.1.50). Catalysed by S-adenosylmethionine decarboxylase: speD (CH68_534).
- S-Adenosylmethioninamine => 5'-Methylthioadenosine. S-Adenosylmethioninamine + Putrescine <=> 5'-Methylthioadenosine + Spermidine (R01920, EC 2.5.1.16). Catalysed by spermidine synthase: speE (CH68_535).
- 5'-Methylthioadenosine => 5-Methylthio-D-ribose. 5'-Methylthioadenosine + H2O <=> Adenine + 5-Methylthio-D-ribose (R01401, EC 3.2.2.9). Catalysed by adenosylhomocysteine/aminodeoxyfutalosine nucleosidase: mtnN (CH68_499).
- 5'-Methylthioadenosine => S-Methyl-5-thio-D-ribose 1-phosphate. 5'-Methylthioadenosine + Orthophosphate <=> Adenine + S-Methyl-5-thio-D-ribose 1-phosphate (R01402, EC 2.4.2.28). Catalysed by purine-nucleoside/S-methyl-5'-thioadenosine phosphorylase / adenosine deaminase: CH68_945.
- S-Adenosyl-L-homocysteine => S-Ribosyl-L-homocysteine. S-Adenosyl-L-homocysteine + H2O <=> S-Ribosyl-L-homocysteine + Adenine (R00194, EC 3.2.2.9). Catalysed by adenosylhomocysteine/aminodeoxyfutalosine nucleosidase: mtnN.
- 2-Oxobutanoate <=> (S)-2-Aminobutanoate. (S)-2-Aminobutanoate + 2-Oxoglutarate <=> 2-Oxobutanoate + L-Glutamate (R10991, EC 2.6.1.42). Catalysed by branched-chain amino acid aminotransferase: ilvE (CH68_132).
- (S)-2-Aminobutanoate => gamma-L-Glutamyl-L-2-aminobutyrate. ATP + L-Glutamate + (S)-2-Aminobutanoate <=> ADP + Orthophosphate + gamma-L-Glutamyl-L-2-aminobutyrate (R10993, EC 6.3.2.2). Catalysed by glutamate---cysteine ligase: gshA (CH68_1412).
- gamma-L-Glutamyl-L-2-aminobutyrate => Ophthalmate. ATP + gamma-L-Glutamyl-L-2-aminobutyrate + Glycine <=> ADP + Orthophosphate + Ophthalmate (R10994, EC 6.3.2.3). Catalysed by glutathione synthase: gshB (CH68_1390).
- 3-Sulfino-L-alanine <=> L-Alanine + Sulfur dioxide (R00863, EC 4.1.1.12). Catalysed by aspartate 4-decarboxylase: aspD (CH68_339).
- 3-Sulfino-L-alanine => 3-Sulfinylpyruvate. 3-Sulfino-L-alanine + 2-Oxoglutarate <=> 3-Sulfinylpyruvate + L-Glutamate (R02619, EC 2.6.1.1). Catalysed by aspartate aminotransferase: CH68_411, CH68_851.
- Mercaptopyruvate => Pyruvate. Mercaptopyruvate + Thioredoxin <=> Hydrogen sulfide + Pyruvate + Thioredoxin disulfide (R03105, EC 2.8.1.2). Catalysed by thiosulfate/3-mercaptopyruvate sulfurtransferase: CH68_2145.
- L-Cysteine <=> Mercaptopyruvate. L-Cysteine + 2-Oxoglutarate <=> Mercaptopyruvate + Glutamate (R00896, EC 2.6.1.1). Catalysed by aspartate aminotransferase: CH68_411, CH68_851.
- L-Cysteate <=> 3-Sulfopyruvate. L-Cysteate + 2-Oxoglutarate <=> 3-Sulfopyruvate + L-Glutamate (R02433, EC 2.6.1.1). Catalysed by aspartate aminotransferase: CH68_411, CH68_851.
- L-Serine => Dehydroalanine. L-Serine <=> Dehydroalanine + H2O (R00590, EC 4.3.1.17). Catalysed by L-serine dehydratase: CH68_1441.
- O-Phospho-L-serine <=> 3-Phosphonooxypyruvate. O-Phospho-L-serine + 2-Oxoglutarate <=> 3-Phosphonooxypyruvate + L-Glutamate (R04173, EC 2.6.1.52). Catalysed by phosphoserine aminotransferase: CH68_1092.
- 3-Phosphonooxypyruvate <=> 3-Phospho-D-glycerate. 3-Phospho-D-glycerate + NAD+ <=> 3-Phosphonooxypyruvate + NADH + H+ (R01513, EC 1.1.1.95). Catalysed by D-3-phosphoglycerate dehydrogenase / 2-oxoglutarate reductase: CH68_771.
- (2R)-3-Sulfolactate <=> 3-Sulfopyruvate. (2R)-3-Sulfolactate + NAD+ <=> 3-Sulfopyruvate + NADH + H+ (R07136, EC 1.1.1.37). Catalysed by malate dehydrogenase: mdh (CH68_1059).

Compounds on the reference map, across all species:
S-Adenosyl-L-methionine; S-Adenosyl-L-homocysteine; Pyruvate; L-Alanine; L-Aspartate; Glutathione; Sulfate; L-Serine; L-Methionine; Sulfite; L-Cysteine; 2-Oxobutanoate; L-Homocysteine; 5'-Methylthioadenosine; 3-Phospho-D-glycerate; L-Homoserine; Hydrogen sulfide; Methanethiol; L-Aspartate 4-semialdehyde; L-Cystine; L-Cysteate; 3-Sulfino-L-alanine; D-Cysteine; Mercaptopyruvate; O-Acetyl-L-serine; O-Phospho-L-serine; O-Acetyl-L-homoserine; O-Phospho-L-homoserine; O-Succinyl-L-homoserine; S-Adenosylmethioninamine; 4-Methylthio-2-oxobutanoic acid; 1-Aminocyclopropane-1-carboxylate; L-Homocystine; Thiocysteine; Dehydroalanine; L-Cystathionine; (S)-2-Aminobutanoate; L-Methionine S-oxide; 4-Phospho-L-aspartate; 5-Methylthio-D-ribose; N-Formylmethionine; 3-Phosphonooxypyruvate; S-Inosyl-L-homocysteine; S-Ribosyl-L-homocysteine; S-Methyl-5-thio-D-ribose 1-phosphate; S-Methyl-5-thio-D-ribulose 1-phosphate; Nicotianamine; Aminoacyl-L-methionine; S-Glutathionyl-L-cysteine; 3-Sulfinylpyruvate; 3-Sulfopyruvate; 3-Mercaptolactate; S-Sulfo-L-cysteine; Ethylene; 3-(Methylthio)propanoate; Sulfur dioxide; 1-Deoxy-D-xylulose 5-phosphate; HSO3-; (S)-3-Sulfolactate; (2R)-3-Sulfolactate; 1,2-Dihydroxy-5-(methylthio)pent-1-en-3-one; 2,3-Diketo-5-methylthiopentyl-1-phosphate; 2-Hydroxy-3-keto-5-methylthiopentenyl-1-phosphate; N-Acyl-L-homoserine lactone; 5'-S-Methyl-5'-thioinosine; gamma-L-Glutamyl-L-2-aminobutyrate; Ophthalmate; S-Methyl-1-thio-D-xylulose 5-phosphate

Related pathways:
- Glycolysis / Gluconeogenesis; Alanine, aspartate and glutamate metabolism; Glycine, serine and threonine metabolism; Valine, leucine and isoleucine biosynthesis; Taurine and hypotaurine metabolism; Glutathione metabolism; Pyruvate metabolism; Propanoate metabolism; Pantothenate and CoA biosynthesis; Terpenoid backbone biosynthesis; Sulfur metabolism
